2,5-xylenol and 3,5-xylenol degradation in an organism or community that the file does not name
Subsystem of LPlantarum (Anna-cell/mimeco), a genome-scale metabolic model of an organism or community that the file does not name. It holds 16 reactions and 5 genes.

reaction | equation | compartment | EC | gene rule | PMID
4-Hydroxybenzaldehyde:NADP+ oxidoreductase | H2O + NADP + p-Hydroxybenzaldehyde ⇌ 2 H+ + NADPH + 4-Hydroxybenzoate | cytosol | 1.2.1.7 | WP_022638535.1 | -
Aromatic alcohol:NAD+ oxidoreductase | NAD + Phenylcarbinol ⇌ H+ + NADH + Benzaldehyde | cytosol | 1.1.1.90 | WP_003642307.1 | -
benzaldehyde:NADP+ oxidoreductase | H2O + NADP + Benzaldehyde ⇌ 2 H+ + NADPH + Benzoate | cytosol | 1.2.1.7 | WP_022638535.1 | -
cyclohexanol:NAD+ oxidoreductase | H+ + NADH + Cyclohexanone ⇌ NAD + Hexalin | cytosol | 1.1.1.90 | WP_003642307.1 or WP_003643376.1 | -
Phenylethylalcohol:NAD+ oxidoreductase | NAD + 2-phenylethanol ⇌ H+ + NADH + alpha-Tolualdehyde | cytosol | 1.1.1.1 | WP_003642307.1 or WP_022638376.1 | -
4-Hydroxyphenylethanol:NAD+ oxidoreductase | NAD + Tyrosol ⇌ H+ + NADH + 4-Hydroxyphenylacetaldehyde | cytosol | 1.1.1.1 | WP_003642307.1 or WP_022638376.1 | -
p-Cumic alcohol:NAD+ oxidoreductase | NAD + p-Cumic alcohol ⇌ H+ + NADH + Cuminaldehyde | cytosol | 1.1.1.90 | WP_003642307.1 | -
4-Methylbenzyl alcohol:NAD+ oxidoreductase | NAD + 4-Tolylcarbinol ⇌ H+ + NADH + p-Tolualdehyde | cytosol | 1.1.1.90 | WP_003642307.1 | -
p-Methylbenzaldehyde:NADP+ oxidoreductase | H2O + NADP + p-Tolualdehyde ⇌ 2 H+ + NADPH + Toluate | cytosol | 1.2.1.28 | WP_003642338.1 or WP_022638535.1 | -
Benzaldehyde dehydrogenase | H2O + NAD + p-Tolualdehyde ⇌ 2 H+ + NADH + Toluate | cytosol | 1.2.1.7 | WP_022638535.1 | -
Benzyl alcohol dehydrogenase | NAD + 3-methylbenzylalcohol ⇌ H+ + NADH + m-Tolualdehyde | cytosol | 1.1.1.90 | WP_003642307.1 | -
rxn03935 | H2O + NADP + m-Tolualdehyde ⇌ 2 H+ + NADPH + m-toluate | cytosol | 1.2.1.28 | WP_003642338.1 or WP_022638535.1 | -
Benzaldehyde dehydrogenase | H2O + NAD + m-Tolualdehyde ⇌ 2 H+ + NADH + m-toluate | cytosol | 1.2.1.7 | WP_022638535.1 | -
rxn03650 | NAD + 2-Methylbenzyl alcohol ⇌ H+ + NADH + o-Tolualdehyde | cytosol | 1.1.1.90 | WP_003642307.1 | -
rxn03934 | H2O + NADP + o-Tolualdehyde ⇌ 2 H+ + NADPH + o-Toluate | cytosol | 1.2.1.28 | WP_003642338.1 or WP_022638535.1 | -
3-hydroxybenzaldehyde:NADP+ oxidoreductase | H2O + NADP + 3-Hydroxybenzaldehyde ⇌ 2 H+ + NADPH + 3-Hydroxybenzoate | cytosol | 1.2.1.7 | WP_022638535.1 | -

Genes: WP_022638535.1, WP_003642307.1, WP_003643376.1, WP_022638376.1, WP_003642338.1